# Cardiolipin Biosynthesis CL(14:1(9Z)/14:1(11Z)/15:1(11Z)/25:1(11Z)) (PW010393)

Organism: Saccharomyces cerevisiae S288C
Source: YMDB

## Reactions of these enzymes among the pathway's metabolites
1. PA(14:1(9Z)/14:1(11Z)) + Hydrogen Ion + Cytidine triphosphate => Pyrophosphate + CDP-DG(14:1(9Z)/14:1(11Z)); enzyme: Phosphatidate cytidylyltransferase (CDS1), Phosphatidate cytidylyltransferase, mitochondrial (TAM41)
2. CDP-DG(14:1(9Z)/14:1(11Z)) + Glycerol 3-phosphate => PGP(16:0/16:0) + Hydrogen Ion + Cytidine monophosphate; enzyme: CDP-diacylglycerol--glycerol-3-phosphate 3-phosphatidyltransferase (PGS1)
3. PGP(16:0/16:0) + water => phosphate + PG(16:0/16:0); enzyme: Phosphatidylglycerophosphatase GEP4, mitochondrial (GEP4)
4. PG(16:0/16:0) + CDP-DG(15:1(11Z)/25:1(11Z)) => Cytidine monophosphate + Hydrogen Ion + CL(14:1(9Z)/14:1(11Z)/15:1(11Z)/25:1(11Z)); enzyme: Cardiolipin synthase (CRD1)
5. CL(14:1(9Z)/14:1(11Z)/15:1(11Z)/25:1(11Z)) => 1-MLCL(0:0/16:0/16:0/16:0); enzyme: Cld1p (N1P9W4)
6. 2-MLCL(16:0/16:0/16:0/0:0) => CL(14:1(9Z)/14:1(11Z)/15:1(11Z)/25:1(11Z)); enzyme: Taz1p (N1NWI7)

## Proteins
Probable 1-acyl-sn-glycerol-3-phosphate acyltransferase (SLC1, YDL052C, P33333); Glycerol-3-phosphate O-acyltransferase 1 (GPT1, YBL011W, P32784); Glycerol-3-phosphate O-acyltransferase 2 (GPT2, YKR067W, P36148); Lysophospholipid acyltransferase (ALE1, YOR175C, Q08548); CDP-diacylglycerol--glycerol-3-phosphate 3-phosphatidyltransferase (PGS1, YCL004W, P25578); Phosphatidate cytidylyltransferase (CDS1, YBR029C, P38221); Cardiolipin synthase (CRD1, YDL142C, Q07560); Lipase 5 (TGL5, YOR081C, Q12043); Lipase 4 (TGL4, YKR089C, P36165); Phosphatidylglycerophosphatase GEP4, mitochondrial (GEP4, YHR100C, P38812); Taz1p (N1NWI7); Cld1p (N1P9W4); Mitochondrial distribution and morphology protein 35 (MDM35, YKL053C-A, O60200); Mitochondrial distribution and morphology protein 10 (MDM10, YAL010C, P18409); Maintenance of mitochondrial morphology protein 1 (MMM1, YLL006W, P41800); Mitochondrial distribution and morphology protein 34 (MDM34, YGL219C, P53083); Phosphatidate cytidylyltransferase, mitochondrial (TAM41, YGR046W, P53230); Protein UPS1, mitochondrial (UPS1, YLR193C, Q05776); Lysophosphatidic acid:oleoyl-CoA acyltransferase 1 (LOA1, YPR139C, Q06508); Mitochondrial distribution and morphology protein 12 (MDM12, YOL009C, Q92328)

## Metabolites
Coenzyme A; Glycerol 3-phosphate; Pyrophosphate; LPA(16:0/0:0); Cytidine triphosphate; Palmityl-CoA; Dihydroxyacetone phosphate; Cytidine monophosphate; NADPH; NADP; hexadec-2-enoyl-CoA; palmitoyl-CoA; hydron; water; phosphate; PA(16:0/16:1(9Z)); CL(14:1(9Z)/14:1(11Z)/15:1(11Z)/25:1(11Z)); 1-MLCL(0:0/16:0/16:0/16:0); 2-MLCL(16:0/16:0/16:0/0:0); CDP-DG(14:1(9Z)/14:1(11Z)); CDP-DG(15:1(11Z)/25:1(11Z)); PA(14:1(9Z)/14:1(11Z)); PGP(16:0/16:0); PG(16:0/16:0); Glycerone phosphate